One subsystem of SRR9274634.asm1 (Gibbons-Lab/2021_microbiome_course_data), a genome-scale metabolic model of an organism or community that the file does not name: 17 reactions and 21 genes.
The model file names no subsystems; reactions are grouped by the subsystem or pathway that their identifiers have in BiGG, VMH, KEGG or MetaCyc, so a group may be only a fragment of its pathway.

- Acetate + ATP <=> Acetyl-adenylate + Diphosphate in the cytosol. AADb, encoded by k141_115_5.
- Acetyl-adenylate + Coenzyme A <=> Acetyl-CoA + AMP in the cytosol. AADa, encoded by k141_115_5.
- Acetaldehyde + Coenzyme A + Nicotinamide adenine dinucleotide <=> Acetyl-CoA + H+ + Nicotinamide adenine dinucleotide - reduced in the cytosol. Acetaldehyde dehydrogenase (acetylating) (EC 1.2.1.10), encoded by k141_115_18 or k141_195_25.
- Acetyl-CoA + Phosphate <=> Acetyl phosphate + Coenzyme A in the cytosol. Phosphotransacetylase (EC 2.3.1.8), encoded by k141_169_5 or k141_272_42.
- Acetate + ATP <=> Acetyl phosphate + ADP in the cytosol. Acetate kinase (EC 2.7.2.1, 2.7.2.15), encoded by k141_13_11 or k141_272_41.
- Acetate + Succinyl-CoA <=> Acetyl-CoA + Succinate in the cytosol. Succinyl-CoA:acetate CoA transferase (EC 2.8.3.18), encoded by k141_265_15.
- Hydroxy ethyl Thiamin diphosphate + Lipoamide <=> S-Acetyldihydrolipoamide + Thiamine diphosphate in the cytosol. 2-alpha-Hydroxyethylthiamine diphosphate lipoamide, encoded by k141_291_13.
- Acetate + ATP + Coenzyme A => Acetyl-CoA + AMP + Diphosphate in the cytosol. Acetyl-CoA synthetase (EC 6.2.1.1), encoded by k141_115_5.
- Acetol cytosol + H+ + Nicotinamide adenine dinucleotide phosphate - reduced => (S)-Propane-1,2-diol + Nicotinamide adenine dinucleotide phosphate in the cytosol. Aldose reductase (acetol), no gene assigned.
- D-Lactate + Nicotinamide adenine dinucleotide <=> H+ + Nicotinamide adenine dinucleotide - reduced + Pyruvate in the cytosol. D-lactate dehydrogenase (EC 1.1.1.28), encoded by k141_287_25.
- Coenzyme A + Pyruvate => Acetyl-CoA + Formate in the cytosol. Pyruvate formate lyase (EC 2.3.1.54), encoded by k141_315_8 or k141_318_8 or (k141_315_8 and k141_315_9).
- Coenzyme A + Flavodoxin (oxidized) - obsolete + H+ + Pyruvate => Acetyl-CoA + CO2 + Flavodoxin (reduced) - obsolete in the cytosol. Pyruvate flavodoxin oxidoreductase (EC 1.2.7.-, 1.2.7.1), encoded by k141_154_31 or (k141_101_52 and k141_154_31).
- ATP [cytosol] + H2O [cytosol] + Sodium [cytosol] => ADP [cytosol] + H+ [cytosol] + Sodium [extracellular space] + Phosphate [cytosol]. Sodium transport out via ABC system (EC 3.6.3.15, 3.6.3.7), encoded by k141_283_19 or (k141_15_3 and k141_15_4).
- H+ + Oxaloacetate => CO2 + Pyruvate in the cytosol. Oxaloacetate decarboxylase (EC 1.1.1.38, 1.1.1.40, 4.1.1.3), encoded by k141_169_5 or k141_302_15.
- H+ [cytosol] + 2 Sodium [cytosol] + Oxaloacetate [cytosol] => CO2 [cytosol] + 2 Sodium [periplasm] + Pyruvate [cytosol]. Oxaloacetate decarboxylase sodium pump, encoded by k141_302_15.
- Acetaldehyde + H+ + Nicotinamide adenine dinucleotide - reduced <=> Ethanol + Nicotinamide adenine dinucleotide in the cytosol. Alcohol dehydrogenase  reverse rxn  acetaldehyde   ethanol (EC 1.1.1.1, 1.1.1.71), encoded by k141_115_18 or k141_207_1 or k141_240_30.
- Ethanol + Nicotinamide adenine dinucleotide <=> Acetaldehyde + H+ + Nicotinamide adenine dinucleotide - reduced in the cytosol. Alcohol dehydrogenase (ethanol) (EC 1.1.1.1, 1.1.1.71), encoded by k141_115_18 or k141_195_25 or k141_207_1 or k141_240_30.

Genes: k141_115_5, k141_115_18, k141_195_25, k141_13_11, k141_272_41, k141_291_13, k141_207_1, k141_240_30, k141_287_25, k141_283_19, k141_15_3, k141_15_4, k141_169_5, k141_302_15, k141_315_8, k141_318_8, k141_315_9, k141_154_31, k141_101_52, k141_272_42, k141_265_15

Subsystem: Pyruvate metabolism